One subsystem of KBase model GCF_000521565.1, a genome-scale metabolic model of Buchnera aphidicola str. G002 (Myzus persicae): 4 reactions and 3 genes.
The model file names no subsystems; reactions are grouped by the subsystem or pathway that their identifiers have in BiGG, VMH, KEGG or MetaCyc, so a group may be only a fragment of its pathway.

- H2O + NAD + D-Erythrose4-phosphate => NADH + 2 H+ + 4-Phosphoerythronate in the cytosol. D-erythrose 4-phosphate:NAD+ oxidoreductase (EC 1.2.1.72), encoded by BUMPG002_RS01505.
- H2O + 4-(Phosphonooxy)-threonine => Phosphate + 4-Hydroxy-L-threonine in the cytosol. O-Phospho-4-hydroxy-L-threonine phospho-lyase (adding water) (EC 4.2.3.1), encoded by BUMPG002_RS00970.
- 2-Oxoglutarate + 4-(Phosphonooxy)-threonine <=> L-Glutamate + 2-Oxo-3-hydroxy-4-phosphobutanoate in the cytosol. O-Phospho-4-hydroxy-L-threonine:2-oxoglutarate aminotransferase (EC 2.6.1.52), encoded by BUMPG002_RS01585.
- L-Glutamine + Glyceraldehyde3-phosphate + D-Ribulose5-phosphate => 3 H2O + Phosphate + Pyridoxal phosphate + L-Glutamate + H+ in the cytosol. Pyridoxal 5-phosphate synthase, no gene assigned.

Genes: BUMPG002_RS01505, BUMPG002_RS00970, BUMPG002_RS01585

Subsystem: Vitamin B6 metabolism